Path2Models BMID000000142289: Riboflavin metabolism
Organism: Mycoplasma leachii (strain 99/014/6)
3 reactions and 2 genes.
The model assigns no subsystems; reactions are grouped by the KEGG pathway of their KEGG reaction, so a group may be only a fragment of its pathway. Arrows are two-way because the pipeline did not curate directions.

1. ATP:FMN adenylyltransferase, EC 2.7.7.2
   H(+) + ATP + flavin mononucleotide <-> diphosphate(3-) + FAD  (intracellular)
   Genes: MLEA_000700 or MLEA_001430
   KEGG R00161

2. ATP:riboflavin 5'-phosphotransferase, EC 2.7.1.26
   H(+) + flavin mononucleotide + ADP <-> riboflavin + ATP  (intracellular)
   Genes: MLEA_000700 or MLEA_001430
   KEGG R00549

3. CTP:riboflavin 5'-phosphotransferase, EC 2.7.1.161
   H(+) + CDP + flavin mononucleotide <-> riboflavin + CTP(3-)  (intracellular)
   Genes: MLEA_000700 or MLEA_001430
   KEGG R08574